AGORA2 Streptococcus pneumoniae GA54354: Glutamate metabolism
Organism: Streptococcus pneumoniae GA54354
6 reactions and 5 genes.

- D-Glutamate ⇌ L-glutamate in the cytosol. glutamate racemase (EC 5.1.1.3), encoded by 1105115.3.1824.peg. MetaNetX MNXR31606.
- 2-Oxoglutarate + L-alanine ⇌ L-glutamate + Pyruvate in the cytosol. L-Alanine Transaminase (EC 2.6.1.2), encoded by 1105115.3.1937.peg. Rhea 19456; KEGG R00258; MetaNetX MNXR95698.
- ATP + L-glutamate + Ammonium → ADP + L-glutamine + H+ + phosphate in the cytosol. Glutamine Synthetase (EC 6.3.1.2), encoded by 1105115.3.507_18.peg. Rhea 16172; KEGG R00253; MetaNetX MNXR100024.
- 2 L-glutamate + NADP+ ⇌ 2-Oxoglutarate + L-glutamine + H+ + NADPH in the cytosol. L-Glutamate:NADP+ oxidoreductase (transaminating) (EC 1.4.1.13), encoded by unknown gene and CN62_RS10160. MetaNetX MNXR31609.
- L-glutamate + H2O + NADP+ ⇌ 2-Oxoglutarate + H+ + NADPH + Ammonium in the cytosol. glutamate dehydrogenase (NADP) (EC 1.4.1.4), encoded by 1105115.3.1279_8.peg. MetaNetX MNXR82980.
- 1-Pyrroline-5-carboxylate + 2 H2O + NAD+ → L-glutamate + H+ + NADH in the cytosol. 1-pyrroline-5-carboxylate dehydrogenase (EC 1.5.1.12), no gene assigned. MetaNetX MNXR69619.